# Cardiolipin Biosynthesis CL(i-12:0/i-19:0/i-24:0/a-25:0)[rac] (SMP0525062)

Organism: Mus musculus
Category: Metabolite Pathway / Metabolic

## Summary
Cardiolipin (CL) is an important component of the inner mitochondrial membrane where it constitutes about 20% of the total lipid composition. It is essential for the optimal function of numerous enzymes that are involved in mitochondrial energy metabolism (Wikipedia). Cardiolipin biosynthesis occurs mainly in the mitochondria, but there also exists an alternative synthesis route for CDP-diacylglycerol that takes place in the endoplasmic reticulum. This second route may supplement this pathway. All membrane-localized enzymes are coloured dark green in the image. First, dihydroxyacetone phosphate (or glycerone phosphate) from glycolysis is used by the cytosolic enzyme glycerol-3-phosphate dehydrogenase [NAD(+)] to synthesize sn-glycerol 3-phosphate. Second, the mitochondrial outer membrane enzyme glycerol-3-phosphate acyltransferase esterifies an acyl-group to the sn-1 position of sn-glycerol 3-phosphate to form 1-acyl-sn-glycerol 3-phosphate (lysophosphatidic acid or LPA). Third, the enzyme 1-acyl-sn-glycerol-3-phosphate acyltransferase converts LPA into phosphatidic acid (PA or 1,2-diacyl-sn-glycerol 3-phosphate) by esterifying an acyl-group to the sn-2 position of the glycerol backbone. PA is then transferred to the inner mitochondrial membrane to continue cardiolipin synthesis. Fourth, magnesium-dependent phosphatidate cytidylyltransferase catalyzes the conversion of PA into CDP-diacylglycerol. Fifth, CDP-diacylglycerol--glycerol-3-phosphate 3-phosphatidyltransferase synthesizes phosphatidylglycerophosphate (PGP). Sixth, phosphatidylglycerophosphatase and protein-tyrosine phosphatase dephosphorylates PGP to form phosphatidylglycerol (PG). Last, cardiolipin synthase catalyzes the synthesis of cardiolipin by transferring a phosphatidyl group from a second CDP-diacylglycerol to PG. It requires a divalent metal cation cofactor.

## References
PMID 3027100, PMID 3755721, PMID 3015943, PMID 1721057, PMID 16682971, PMID 16141072